azospira_genomic (mishakula-group/community_sampling): L-ornithine biosynthesis I
Organism: an organism or community that the file does not name
4 reactions and 5 genes.
The model file names no subsystems; reactions are grouped by the subsystem or pathway that their identifiers have in BiGG, VMH, KEGG or MetaCyc, so a group may be only a fragment of its pathway.

reaction | equation | compartment | EC | gene rule | PMID
N2-Acetyl-L-ornithine:2-oxoglutarate aminotransferase | 2-Oxoglutarate0 [oryzae_c] + N-Acetylornithine0 [oryzae_c] + 0.01 oryzae_ACOTA_oryzae_c upper bound [fraction_reaction] <-> L-Glutamate0 [oryzae_c] + 2-Acetamido-5-oxopentanoate0 [oryzae_c] + 0.01 oryzae_ACOTA_oryzae_c lower bound [fraction_reaction] | several | 2.6.1.11, 2.6.1.69 | NC_016616_1_20620_21759 | -
N-acetyl-L-glutamate-5-semialdehyde:NADP+ 5-oxidoreductase (phosphrylating) | Phosphate0 [oryzae_c] + NADP0 [oryzae_c] + 2-Acetamido-5-oxopentanoate0 [oryzae_c] + 0.01 oryzae_AGGPR_oryzae_c upper bound [fraction_reaction] <-> H+0 [oryzae_c] + NADPH0 [oryzae_c] + n-acetylglutamyl-phosphate0 [oryzae_c] + 0.01 oryzae_AGGPR_oryzae_c lower bound [fraction_reaction] | several | 1.2.1.38 | oryzae_NC_016616_1_789818_790759 | -
ATP:N-acetyl-L-glutamate 5-phosphotransferase | ATP0 [oryzae_c] + N-Acetyl-L-glutamate0 [oryzae_c] + 0.01 oryzae_ACGK_oryzae_c upper bound [fraction_reaction] <-> ADP0 [oryzae_c] + n-acetylglutamyl-phosphate0 [oryzae_c] + 0.01 oryzae_ACGK_oryzae_c lower bound [fraction_reaction] | several | 2.7.2.8 | oryzae_NC_016616_1_1371124_1370246 | -
acetyl-CoA:L-glutamate N-acetyltransferase | L-Glutamate0 [oryzae_c] + Acetyl-CoA0 [oryzae_c] + 0.01 oryzae_ACGS_oryzae_c upper bound [fraction_reaction] -> H+0 [oryzae_c] + CoA0 [oryzae_c] + N-Acetyl-L-glutamate0 [oryzae_c] | several | 2.3.1.1 | oryzae_NC_016616_1_1643120_1644424 or oryzae_NC_016616_1_224385_223147 | -

Genes: oryzae_NC_016616_1_1643120_1644424, oryzae_NC_016616_1_224385_223147, NC_016616_1_20620_21759, oryzae_NC_016616_1_1371124_1370246, oryzae_NC_016616_1_789818_790759